One subsystem of KBase model GCF_000011365.1, a genome-scale metabolic model of Bradyrhizobium diazoefficiens USDA 110: 7 reactions and 5 genes.
The model file names no subsystems; reactions are grouped by the subsystem or pathway that their identifiers have in BiGG, VMH, KEGG or MetaCyc, so a group may be only a fragment of its pathway.

- H2O + Inositol 3-phosphate => Phosphate + L-Inositol in the cytosol. 1D-myo-Inositol 3-phosphate phosphohydrolase (EC 3.1.3.25), encoded by bll1517. KEGG R01187.
- NAD + L-Inositol <=> NADH + H+ + 2-Inosose in the cytosol. myo-Inositol:NAD+ 2-oxidoreductase (EC 1.1.1.18), encoded by bll5918 and bll6448. KEGG R01183.
- ATP + D-Glucose <=> ADP + H+ + D-glucose-6-phosphate in the cytosol. ATP:D-glucose 6-phosphotransferase (EC 2.7.1.1, 2.7.1.2), encoded by blr4550 and blr4658. KEGG R00299.
- Glucose-1-phosphate + TTP => PPi + dTDPglucose in the cytosol. dTTP:alpha-D-glucose-1-phosphate thymidylyltransferase (EC 2.7.7.24), no gene assigned. KEGG R02328.
- dTDPglucose => H2O + dTDP-4-oxo-6-deoxy-D-glucose in the cytosol. dTDPglucose 4,6-hydro-lyase (EC 4.2.1.46), no gene assigned. KEGG R06513.
- dTDP-4-oxo-6-deoxy-D-glucose => dTDP-4-oxo-L-rhamnose in the cytosol. dTDP-4-dehydro-6-deoxy-D-glucose 3,5-epimerase (EC 5.1.3.13), no gene assigned. KEGG R06514.
- NADPH + H+ + dTDP-4-oxo-L-rhamnose => NADP + dTDP-rhamnose in the cytosol. dTDP-6-deoxy-L-mannose:NADP+ 4-oxidoreductase (EC 1.1.1.133), no gene assigned. KEGG R02777.

Subsystem: Streptomycin biosynthesis